One subsystem of E. coli iJR904 (bioasp/meneco-pp), a genome-scale metabolic model of an organism or community that the file does not name: 6 reactions.
The model file names no subsystems; reactions are grouped by the subsystem or pathway that their identifiers have in BiGG, VMH, KEGG or MetaCyc, so a group may be only a fragment of its pathway.

reaction | equation | compartment | EC | gene rule | PMID
ACALDi | Acetaldehyde + CoA + NAD+ -> H+ + Acetyl-CoA + NADH | cytosol | - | - | -
Phosphotransacetylase | Acetyl-CoA + Phosphate <-> Acetyl phosphate + CoA | cytosol | 2.3.1.8 | - | -
Acetate kinase | Acetate + ATP C10H12N5O13P3 <-> ADP C10H12N5O10P2 + Acetyl phosphate | cytosol | 2.7.2.1, 2.7.2.15 | - | -
D-lactate dehydrogenase | lac-D + NAD+ <-> Pyruvate + H+ + NADH | cytosol | 1.1.1.28 | - | -
Pyruvate formate lyase | CoA + Pyruvate -> Formate + Acetyl-CoA | cytosol | 2.3.1.54 | - | -
Formate-hydrogen lyase | Formate + H+ -> CO2 + Hydrogen | cytosol | - | - | -

Subsystem: Pyruvate metabolism